Path2Models BMID000000140371: Nitrogen metabolism
Organism: Nostoc punctiforme (strain ATCC 29133 / PCC 73102)
20 reactions and 55 genes.
The model assigns no subsystems; reactions are grouped by the KEGG pathway of their KEGG reaction, so a group may be only a fragment of its pathway. Arrows are two-way because the pipeline did not curate directions.

- H(+) + L-glutamine zwitterion + ADP + phosphate <=> NH4(+) + ATP + L-glutamate in the intracellular. L-Glutamate:ammonia ligase (ADP-forming) (EC 6.3.1.2), encoded by Npun_R0003 or Npun_R5387 or Npun_F3815 or Npun_F6494 or MetaCyc_GJNP_3_MONOMER or MetaCyc_GJNP_5255_MONOMER.
- H2O + NAD(+) + L-glutamate <=> H(+) + NADH(2-) + NH4(+) + 2-oxoglutarate in the intracellular. L-glutamate:NAD+ oxidoreductase (deaminating) (EC 1.4.1.2, 1.4.1.3, 1.4.1.4), encoded by Npun_F3641 or Npun_R0187.
- H2O + NADP(+) + L-glutamate <=> H(+) + NH4(+) + 2-oxoglutarate + NADPH in the intracellular. L-Glutamate:NADP+ oxidoreductase (deaminating) (EC 1.4.1.13, 1.4.1.2, 1.4.1.3, 1.4.1.4), encoded by Npun_F3641 or Npun_R0187 or MetaCyc_GJNP_3749_MONOMER or MetaCyc_GJNP_3513_MONOMER.
- 2 H(+) + 2 reduced ferredoxin + 2-oxoglutarate + L-glutamine zwitterion <=> 2 oxidized ferredoxin + 2 L-glutamate in the intracellular. L-glutamate:ferredoxin oxidoreductase (transaminating) (EC 1.4.7.1), encoded by Npun_R3877.
- nitrite + 2 oxidized ferredoxin + H2O <=> 2 reduced ferredoxin + nitrate in the intracellular. nitrite:ferredoxin oxidoreductase (EC 1.7.7.2), encoded by Npun_R1526.
- 7 H(+) + nitrite + 6 reduced ferredoxin <=> NH4(+) + 6 oxidized ferredoxin + 2 H2O in the intracellular. Ammonia:ferredoxin oxidoreductase (EC 1.7.7.1), encoded by Npun_F6481 or Npun_R1528 or MetaCyc_GJNP_1495_MONOMER or MetaCyc_GJNP_6346_MONOMER.
- 8 H(+) + 8 reduced ferredoxin + 16 H2O + 16 ATP + dinitrogen <=> 2 NH4(+) + 8 oxidized ferredoxin + 16 ADP + 16 phosphate + H2 in the intracellular. reduced ferredoxin:dinitrogen oxidoreductase (ATP-hydrolysing) (EC 1.18.6.1), encoded by Npun_F5903 or Npun_R0383 or Npun_R0390 or Npun_R0415 or Npun_R1035 or Npun_F2967 or Npun_R6154 or MetaCyc_GJNP_380_MONOMER or MetaCyc_GJNP_381_MONOMER or MetaCyc_GJNP_383_MONOMER or MetaCyc_GJNP_409_MONOMER or MetaCyc_GJNP_1014_MONOMER or MetaCyc_GJNP_4292_MONOMER or MetaCyc_GJNP_4812_MONOMER or MetaCyc_GJNP_5771_MONOMER or MetaCyc_GJNP_5772_MONOMER or MetaCyc_GJNP_5773_MONOMER.
- H2O + ATP + 6 a reduced flavodoxin + dinitrogen <=> 2 NH4(+) + 6 an oxidized flavodoxin + ADP + phosphate in the intracellular. Reduced flavodoxin:dinitrogen oxidoreductase (ATP-hydrolysing) (EC 1.19.6.1), encoded by Npun_F2967 or Npun_R6154 or Npun_F5903 or Npun_R0390 or Npun_R0415 or Npun_R1035 or Npun_R0383.
- 5 H(+) + 3 NADH(2-) + nitrite <=> NH4(+) + 2 H2O + 3 NAD(+) in the intracellular. NIRBD-RXN.c (EC 1.6.6.-, 1.7.1.4), encoded by Npun_F6481 or Npun_R1528.
- H(+) + NADH(2-) + 2-oxoglutarate + L-glutamine zwitterion <=> NAD(+) + 2 L-glutamate in the intracellular. L-glutamate:NAD+ oxidoreductase (transaminating) (EC 1.4.1.14), encoded by Npun_F3641 or Npun_R0187 or Npun_F1373 or Npun_R1853 or Npun_R1857.
- H(+) + 2-oxoglutarate + L-glutamine zwitterion + NADPH <=> NADP(+) + 2 L-glutamate in the intracellular. L-Glutamate:NADP+ oxidoreductase (transaminating) (EC 1.4.1.13), encoded by Npun_F3641 or Npun_R0187 or Npun_F1373 or Npun_R1853 or Npun_R1857 or MetaCyc_GJNP_3749_MONOMER.
- H(+) + nitrate + NADPH <=> nitrite + H2O + NADP(+) in the intracellular. nitrite:NADP+ oxidoreductase (EC 1.7.1.1, 1.7.1.2, 1.7.1.3), encoded by Npun_R1526 or MetaCyc_GJNP_2586_MONOMER.
- 5 H(+) + nitrite + 3 NADPH <=> NH4(+) + 2 H2O + 3 NADP(+) in the intracellular. Nitrite reductase (NAD(P)H) (EC 1.7.1.4), encoded by Npun_F6481 or Npun_R1528.
- 6 H(+) + nitrite + 6 ferrocytochrome c <=> NH4(+) + 2 H2O + 6 ferricytochrome c in the intracellular. ammonia:ferricytochrome-c oxidoreductase (EC 1.7.2.2), encoded by Npun_F6481 or Npun_R1528.
- formamide + H2O <=> NH4(+) + formate in the intracellular. Formamide amidohydrolase (EC 3.5.1.49), encoded by MetaCyc_GJNP_6196_MONOMER or MetaCyc_GJNP_3171_MONOMER.
- 2 H2O + a nitrile <=> NH4(+) + fatty acid anion in the intracellular. Nitrile aminohydrolase (EC 3.5.5.1, 3.5.5.2, 3.5.5.5, 3.5.5.7), encoded by MetaCyc_GJNP_5450_MONOMER.
- 3 H(+) + carbamoyl phosphate(2-) + 2 ADP + phosphate <=> CO(2) + NH4(+) + H2O + 2 ATP in the intracellular. Carbon-dioxide:ammonia ligase (ADP-forming,carbamate-phosphorylating) (EC 6.3.4.16), encoded by MetaCyc_GJNP_3472_MONOMER.
- H(+) + bicarbonate <=> CO(2) + H2O in the intracellular. carbonate hydro-lyase (carbon-dioxide-forming) (EC 1.6.5.4, 4.2.1.1), encoded by Npun_F0760 or Npun_F1011 or Npun_F1420 or Npun_F1818 or Npun_F3687 or Npun_R4176 or MetaCyc_GJNP_741_MONOMER or MetaCyc_GJNP_991_MONOMER or MetaCyc_GJNP_1397_MONOMER or MetaCyc_GJNP_1779_MONOMER or MetaCyc_GJNP_3559_MONOMER or MetaCyc_GJNP_4045_MONOMER or MetaCyc_GJNP_4162_MONOMER.
- H(+) + NADH(2-) + nitrate <=> nitrite + H2O + NAD(+) in the intracellular. nitrite:NAD+ oxidoreductase (EC 1.17.3.2, 1.7.1.1, 1.7.1.2), encoded by Npun_R1526 or MetaCyc_GJNP_3868_MONOMER.
- nitrite + H2O + an oxidized electron acceptor <=> nitrate + AH2 in the intracellular. nitrite:acceptor oxidoreductase (EC 1.7.99.4), encoded by Npun_R1526.

Genes: Npun_F3641, Npun_R0187, MetaCyc_GJNP_3749_MONOMER, MetaCyc_GJNP_3513_MONOMER, Npun_R0003, Npun_R5387, Npun_F3815, Npun_F6494, MetaCyc_GJNP_3_MONOMER, MetaCyc_GJNP_5255_MONOMER, Npun_R3877, Npun_R1526, Npun_F6481, Npun_R1528, MetaCyc_GJNP_1495_MONOMER, MetaCyc_GJNP_6346_MONOMER, Npun_F5903, Npun_R0383, Npun_R0390, Npun_R0415, Npun_R1035, Npun_F2967, Npun_R6154, MetaCyc_GJNP_380_MONOMER, MetaCyc_GJNP_381_MONOMER, MetaCyc_GJNP_383_MONOMER, MetaCyc_GJNP_409_MONOMER, MetaCyc_GJNP_1014_MONOMER, MetaCyc_GJNP_4292_MONOMER, MetaCyc_GJNP_4812_MONOMER, MetaCyc_GJNP_5771_MONOMER, MetaCyc_GJNP_5772_MONOMER, MetaCyc_GJNP_5773_MONOMER, Npun_F0760, Npun_F1011, Npun_F1420, Npun_F1818, Npun_F3687, Npun_R4176, MetaCyc_GJNP_741_MONOMER, MetaCyc_GJNP_991_MONOMER, MetaCyc_GJNP_1397_MONOMER, MetaCyc_GJNP_1779_MONOMER, MetaCyc_GJNP_3559_MONOMER, MetaCyc_GJNP_4045_MONOMER, MetaCyc_GJNP_4162_MONOMER, Npun_F1373, Npun_R1853, Npun_R1857, MetaCyc_GJNP_3868_MONOMER, MetaCyc_GJNP_2586_MONOMER, MetaCyc_GJNP_6196_MONOMER, MetaCyc_GJNP_3171_MONOMER, MetaCyc_GJNP_5450_MONOMER, MetaCyc_GJNP_3472_MONOMER